Arnold2014_WT_Cntl_Loopless_Rmax (HAHerrmann/FluxSamplingCol0Fum2): im-/export
Organism: Arabidopsis thaliana
1 reaction.

Boundary reactions, cytosol, both ways: H+, proton.